Fatty Acid Metabolism in an organism or community that the file does not name
Subsystem of NT5038 (franciscozorrilla/melanie_screen_GEMs), a genome-scale metabolic model of an organism or community that the file does not name. It holds 5 reactions.
The model file names no subsystems; reactions are grouped by the subsystem or pathway that their identifiers have in BiGG, VMH, KEGG or MetaCyc, so a group may be only a fragment of its pathway.

reaction | equation | compartment | EC | gene rule | PMID
Fatty acid oxidation (tetradecanoate) | ATP + 7 CoA + 6 FAD + 6 H2O + 6 NAD+ + Tetradecanoate (n-C14:0) → 7 Acetyl-CoA + AMP + 6 FADH2 + 6 H+ + 6 NADH + Diphosphate | cytosol | - | - | -
FAO11 | ATP + 8 CoA + 6 FAD + 7 H2O + Hexadecenoate (n-C16:1) + 7 NAD+ → 8 Acetyl-CoA + AMP + 6 FADH2 + 7 H+ + 7 NADH + Diphosphate | cytosol | - | - | -
Fatty acid oxidation (octadecanoate) | ATP + 9 CoA + 8 FAD + 8 H2O + 8 NAD+ + Octadecanoate (n-C18:0) → 9 Acetyl-CoA + AMP + 8 FADH2 + 8 H+ + 8 NADH + Diphosphate | cytosol | - | - | -
Fatty acid synthase  n C181 | 4 H+ + Hexadecanoate (n-C16:0) + Malonyl-CoA + 3 NADPH + O2 → CO2 + CoA + 3 H2O + 3 NADP+ + Octadecenoate (n-C18:1) | cytosol | - | - | -
FAO10 | ATP + 9 CoA + 7 FAD + 8 H2O + 8 NAD+ + Octadecenoate (n-C18:1) → 9 Acetyl-CoA + AMP + 7 FADH2 + 8 H+ + 8 NADH + Diphosphate | cytosol | - | - | -